Urea cycle in Escherichia coli KTE50
Subsystem of AGORA2 Escherichia coli KTE50, a genome-scale metabolic model of Escherichia coli KTE50, version 2.01. It holds 9 reactions and 17 genes.

- Acetyl-CoA + L-glutamate => N-acetyl-L-glutamate(2-) + CoA + H+ in the cytosol. N-acetylglutamate synthase (EC 2.3.1.1), encoded by 1182657.3.4652_1.peg.
- N(2)-acetyl-L-ornithine + H2O <=> Acetate + Ornithine in the cytosol. Acetylornithine deacetylase, reversible (EC 3.5.1.14, 3.5.1.16), encoded by 1182657.3.3101_14.peg or 1182657.3.3596_10.peg or 1182657.3.4492_14.peg or 1182657.3.516_8.peg.
- L-arginine + Glycine <=> guanidinoacetic acid + Ornithine in the cytosol. Glycine Amidinotransferase, Cytosolic (EC 2.1.4.1), encoded by A1S9_RS10915 or A1S9_RS15055 or A1S9_RS17450 or A1S9_RS02535.
- Carbamoyl phosphate + Ornithine <=> L-citrulline + H+ + phosphate in the cytosol. ornithine carbamoyltransferase (EC 2.1.3.3), encoded by 1182657.3.1462_21.peg.
- H+ + Ornithine => CO2 + Putrescine in the cytosol. Ornithine Decarboxylase (EC 4.1.1.17), encoded by (A1S9_RS00095 or WP_000839789.1) or (WP_001120720.1 or A1S9_RS00825).
- S-Adenosylmethioninamine + Putrescine => 5-Methylthioadenosine + H+ + Spermidine in the cytosol. Spermidine Synthase (EC 2.5.1.16), encoded by A1S9_RS14510.
- 2-acetamido-5-oxopentanoate + NADP+ + phosphate <=> N-acetyl-L-gamma-glutamyl phosphate(3-) + H+ + NADPH in the cytosol. N-acetyl-g-glutamyl-phosphate reductase (EC 1.2.1.38), encoded by 1182657.3.1160.peg.
- L-Glutamate 5-semialdehyde => 1-Pyrroline-5-carboxylate + H2O + H+ in the cytosol. L-Glutamate 5-Semialdehyde Dehydratase (Spontaneous), no gene assigned.
- L-glutamine + Pyruvate => 2-oxoglutaramate + L-alanine in the cytosol. L-Glutamine:Pyruvate Aminotransferase (EC 2.6.1.15), encoded by WP_000069237.1.

Genes: 1182657.3.4652_1.peg, 1182657.3.3101_14.peg, 1182657.3.3596_10.peg, 1182657.3.4492_14.peg, 1182657.3.516_8.peg, 1182657.3.1160.peg, A1S9_RS10915, A1S9_RS15055, A1S9_RS17450, A1S9_RS02535, 1182657.3.1462_21.peg, A1S9_RS00095, WP_000839789.1, WP_001120720.1, A1S9_RS00825, A1S9_RS14510, WP_000069237.1